B_fragilis_NCTC9343 (cumbof/muODE): L-lysine fermentation to acetate and butanoate
Organism: an organism or community that the file does not name
4 reactions and 4 genes.

reaction | equation | compartment | EC | gene rule | PMID
acetyl-CoA:phosphate acetyltransferase | Phosphate + Acetyl-CoA ⇌ CoA + Acetylphosphate | cytosol | 2.3.1.8 | NC_003228_3_402 | -
ATP:acetate phosphotransferase | ATP + Acetate ⇌ ADP + Acetylphosphate | cytosol | 2.7.2.1 | NC_003228_3_2135 or NC_003228_3_403 | -
ATP:propanoate phosphotransferase | ATP + Propionate ⇌ ADP + Propionyl phosphate | cytosol | 2.7.2.15, 2.7.2.1 | NC_003228_3_2135 or NC_003228_3_403 | -
Butyryl-CoA dehydrogenase (Etf complex) | 2 NADH + 2 Oxidizedferredoxin + Crotonyl-CoA → 2 NAD + Butyryl-CoA + 2 Reducedferredoxin | cytosol | 1.3.1.109 | NC_003228_3_3136 | -